# Triacylglycerol metabolism TG(12:0/12:0/16:1(9Z)) (PW007603)

Organism: Saccharomyces cerevisiae S288C
Source: YMDB

## Proteins
Diacylglycerol O-acyltransferase 1 (DGA1, YOR245C, Q08650); Probable 1-acyl-sn-glycerol-3-phosphate acyltransferase (SLC1, YDL052C, P33333); Glycerol-3-phosphate O-acyltransferase 1 (GPT1, YBL011W, P32784); Glycerol-3-phosphate O-acyltransferase 2 (GPT2, YKR067W, P36148); Lysophospholipid acyltransferase (ALE1, YOR175C, Q08548); CTP-dependent diacylglycerol kinase 1 (DGK1, YOR311C, Q12382); Sterol esterase TGL1 (TGL1, YKL140W, P34163); Lipase 2 (TGL2, YDR058C, P54857); Lipase 3 (TGL3, YMR313C, P40308); Lipase 5 (TGL5, YOR081C, Q12043); Lipase 4 (TGL4, YKR089C, P36165); Monoglyceride lipase (YJU3, YKL094W, P28321); Phosphatidic acid phosphohydrolase 1 (PAH1, YMR165C, P32567); Lysophosphatidic acid:oleoyl-CoA acyltransferase 1 (LOA1, YPR139C, Q06508)

## Metabolites
Coenzyme A; CDP; Palmitic acid; Glycerol 3-phosphate; Cytidine triphosphate; Glycerol; cerotic acid; hydron; water; phosphate; DG(12:0/16:1(9Z)/0:0); PA(12:0/16:1(9Z)); PA(16:0/16:1(9Z)); LPA(12:0/0:0); MG(12:0/0:0/0:0); TG(12:0/12:0/16:1(9Z))

## Reactions of these enzymes among the pathway's metabolites
1. DG(12:0/16:1(9Z)/0:0) + Cytidine triphosphate => PA(12:0/16:1(9Z)) + Hydrogen Ion + CDP; enzyme: CTP-dependent diacylglycerol kinase 1 (DGK1)
2. PA(12:0/16:1(9Z)) + Water => DG(12:0/16:1(9Z)/0:0) + Phosphate; enzyme: Phosphatidic acid phosphohydrolase 1 (PAH1)
3. DG(12:0/16:1(9Z)/0:0) + water => hydron + Palmitic acid + MG(12:0/0:0/0:0); enzyme: Lipase 3 (TGL3)
4. MG(12:0/0:0/0:0) + water => Palmitic acid + hydron + Glycerol; enzyme: Monoglyceride lipase (YJU3)